Thiamine metabolism in Acinetobacter lwoffii NIPH 478
Subsystem of AGORA2 Acinetobacter lwoffii NIPH 478, a genome-scale metabolic model of Acinetobacter lwoffii NIPH 478, version 2.01. It holds 14 reactions and 16 genes.

- 5-amino-1-(5-phospho-D-ribosyl)imidazole + H2O → 4-Amino-5-hydroxymethyl-2-methylpyrimidine + glycolaldehyde + 0.5 O2 + phosphate in the cytosol. 4-amino-5-hydroxymethyl-2-methylpyrimidine synthetase, encoded by F923_RS13865. MetaNetX MNXR80464.
- 4-Amino-5-hydroxymethyl-2-methylpyrimidine + ATP → 4-Amino-2-methyl-5-phosphomethylpyrimidine + ADP + H+ in the cytosol. hydroxymethylpyrimidine kinase (ATP) (EC 2.7.1.49), encoded by F923_RS01470. MetaNetX MNXR2985.
- 4-Amino-2-methyl-5-phosphomethylpyrimidine + ATP → 2-Methyl-4-amino-5-hydroxymethylpyrimidine diphosphate + ADP in the cytosol. phosphomethylpyrimidine kinase (EC 2.7.4.7), encoded by 1217668.3.289_18.peg. MetaNetX MNXR69768.
- 2-Methyl-4-amino-5-hydroxymethylpyrimidine diphosphate + 4-Methyl-5-(2-phosphoethyl)-thiazole + H+ → Diphosphate + Thiamin monophosphate in the cytosol. thiamine-phosphate diphosphorylase (EC 2.5.1.3), encoded by F923_RS07015. MetaNetX MNXR55960.
- H2O + Thiamin monophosphate → phosphate + Thiamin in the cytosol. Thiamin Phosphatase (EC 3.1.3.1, 3.1.3.100, 3.1.3.2), encoded by WP_005107598.1. KEGG R02135; MetaNetX MNXR104823.
- ATP + Thiamin monophosphate → ADP + Thiamine diphosphate in the cytosol. thiamine-phosphate kinase (EC 2.7.4.16), encoded by F923_RS13110.
- 2-Methyl-4-amino-5-hydroxymethylpyrimidine diphosphate + 4-Methyl-5-[2-(phosphonooxy)ethyl]-1,3-thiazole-2-carboxylate + 2 H+ ⇌ CO2 + Diphosphate + Thiamin monophosphate in the cytosol. Thiamine-phosphate diphosphorylase, encoded by 1217668.3.1402_5.peg.
- 5-amino-1-(5-phospho-D-ribosyl)imidazole + H2O + NAD+ → 4-Amino-2-methyl-5-phosphomethylpyrimidine + 2 Formate + 3 H+ + NADH in the cytosol. 4-amino-2-methyl-5-phosphomethylpyrimidine synthetase, no gene assigned. MetaNetX MNXR68362.
- 5-amino-1-(5-phospho-D-ribosyl)imidazole + S-Adenosyl-L-methionine → 4-Amino-2-methyl-5-phosphomethylpyrimidine + carbon monoxide + 5-Deoxyadenosine + Formate + 2 H+ + L-methionine in the cytosol. 4-amino-2-methyl-5-phosphomethylpyrimidine synthetase, encoded by 1217668.3.2764_16.peg.
- Glycine + O2 → Hydrogen peroxide + Iminoglycine in the cytosol. Glycine oxidase (EC 1.4.3.19), encoded by 1217668.3.1854.peg. MetaNetX MNXR94114.
- 1-deoxy-D-xylulose 5-phosphate + Iminoglycine + Thiocarboxy-[ThiS protein] ⇌ 2-[(2R,5Z)-2-Carboxy-4-methylthiazol-5(2H)-ylidene]ethyl phosphate + 2 H2O + H+ + [ThiS protein] in the cytosol. Thiazole synthase, encoded by 1217668.3.1447.peg.
- Glycine + H2O + O2 → glyoxylate + Hydrogen peroxide + Ammonium in the cytosol. Glycine oxidase (EC 1.4.3.19, 1.4.3.3), encoded by F923_RS09300 or WP_005107695.1.
- 4-Methyl-5-(2-hydroxyethyl)-thiazole + ATP → 4-Methyl-5-(2-phosphoethyl)-thiazole + ADP + H+ in the cytosol. hydroxyethylthiazole kinase (EC 2.7.1.50), encoded by F923_RS03970 or WP_035335032.1. MetaNetX MNXR2946.
- ATP + L-cysteine + 1-deoxy-D-xylulose 5-phosphate + L-tyrosine → 4-Hydroxy-benzyl alcohol + 4-Methyl-5-(2-phosphoethyl)-thiazole + L-alanine + AMP + CO2 + H2O + H+ + Diphosphate in the cytosol. thiazole phosphate synthesis, encoded by unknown genes and F923_RS07255 and unknown gene and F923_RS07250. MetaNetX MNXR69971.

Genes: F923_RS13865, 1217668.3.2764_16.peg, 1217668.3.1447.peg, 1217668.3.1854.peg, F923_RS09300, WP_005107695.1, F923_RS03970, WP_035335032.1, F923_RS01470, 1217668.3.289_18.peg, WP_005107598.1, F923_RS07255, F923_RS07250, F923_RS13110, F923_RS07015, 1217668.3.1402_5.peg